Leaf129 (apachecolab/GEM-Generation-Pipeline): Nucleotide salvage pathway
Organism: an organism or community that the file does not name
3 reactions and 4 genes.

1. Adenine phosphoribosyltransferase, EC 2.4.2.7, 2.4.2.8
   Adenine + 5-Phospho-alpha-D-ribose 1-diphosphate -> AMP + Diphosphate  (cytosol)
   Genes: WP_056843515.1

2. Guanine phosphoribosyltransferase, EC 2.4.2.22, 2.4.2.7, 2.4.2.8
   Guanine + 5-Phospho-alpha-D-ribose 1-diphosphate -> GMP + Diphosphate  (cytosol)
   Genes: WP_049861201.1

3. Uracil phosphoribosyltransferase, EC 2.4.2.9
   5-Phospho-alpha-D-ribose 1-diphosphate + Uracil -> Diphosphate + UMP  (cytosol)
   Genes: WP_043192936.1 or WP_049861700.1

Genes: WP_056843515.1, WP_049861201.1, WP_043192936.1, WP_049861700.1